# Cardiolipin Biosynthesis CL(16:0/i-18:0/i-18:0/i-24:0) (SMP0209004)

Organism: Homo sapiens
Category: Metabolite Pathway / Metabolic

## Summary
Cardiolipin (CL) is an important component of the inner mitochondrial membrane where it constitutes about 20% of the total lipid composition. It is essential for the optimal function of numerous enzymes that are involved in mitochondrial energy metabolism (Wikipedia). Cardiolipin biosynthesis occurs mainly in the mitochondria, but there also exists an alternative synthesis route for CDP-diacylglycerol that takes place in the endoplasmic reticulum. This second route may supplement this pathway. All membrane-localized enzymes are coloured dark green in the image. First, dihydroxyacetone phosphate (or glycerone phosphate) from glycolysis is used by the cytosolic enzyme glycerol-3-phosphate dehydrogenase [NAD(+)] to synthesize sn-glycerol 3-phosphate. Second, the mitochondrial outer membrane enzyme glycerol-3-phosphate acyltransferase esterifies an acyl-group to the sn-1 position of sn-glycerol 3-phosphate to form 1-acyl-sn-glycerol 3-phosphate (lysophosphatidic acid or LPA). Third, the enzyme 1-acyl-sn-glycerol-3-phosphate acyltransferase converts LPA into phosphatidic acid (PA or 1,2-diacyl-sn-glycerol 3-phosphate) by esterifying an acyl-group to the sn-2 position of the glycerol backbone. PA is then transferred to the inner mitochondrial membrane to continue cardiolipin synthesis. Fourth, magnesium-dependent phosphatidate cytidylyltransferase catalyzes the conversion of PA into CDP-diacylglycerol. Fifth, CDP-diacylglycerol--glycerol-3-phosphate 3-phosphatidyltransferase synthesizes phosphatidylglycerophosphate (PGP). Sixth, phosphatidylglycerophosphatase and protein-tyrosine phosphatase dephosphorylates PGP to form phosphatidylglycerol (PG). Last, cardiolipin synthase catalyzes the synthesis of cardiolipin by transferring a phosphatidyl group from a second CDP-diacylglycerol to PG. It requires a divalent metal cation cofactor.

## Reactions among these elements
1. Dihydroxyacetone phosphate + NADH => Glycerol 3-phosphate + NAD; enzyme: Glycerol-3-phosphate dehydrogenase [NAD(+)], cytoplasmic (GPD1)

## Proteins
Glycerol-3-phosphate dehydrogenase [NAD(+)], cytoplasmic (GPD1, P21695); 1-Acyl-sn-glycerol-3-phosphate acyltransferase epsilon (AGPAT5, Q9NUQ2); Phosphatidate cytidylyltransferase 2 (CDS2, O95674); CDP-diacylglycerol--glycerol-3-phosphate 3-phosphatidyltransferase, mitochondrial (PGS1, Q32NB8); Phosphatidylglycerophosphatase and protein-tyrosine phosphatase 1 (PTPMT1, Q8WUK0); Cardiolipin synthase (CRLS1, Q9UJA2); Glycerol-3-phosphate acyltransferase

## Genes in the diagram
GPAM

## Metabolites
CDP-DG(i-18:0/i-24:0); Coenzyme A; Cytidine monophosphate; Cytidine triphosphate; Dihydroxyacetone phosphate; Glycerol 3-phosphate; Hydrogen Ion; Isooctadecanoyl-CoA; LysoPA(16:0/0:0); NAD; NADH; PG(16:0/16:0); Phosphate; Pyrophosphate; Water

## References
PMID 16678169, PMID 21173190, PMID 22409430, PMID 16460752, PMID 24549054, PMID 7772607, PMID 14702039, PMID 17974005